Organism: Mus musculus
Category: Metabolite Pathway / Metabolic

Summary:
A triglyceride (TG, triacylglycerol, TAG, or triacylglyceride) is an ester derived from glycerol and three fatty acids. Triglycerides are the main constituents of body fat in humans and other animals, as well as vegetable fat. They are also present in the blood to enable the bidirectional transference of adipose fat and blood glucose from the liver, and are a major component of human skin oils. (Wikipedia) De novo biosynthesis of triglycerides is also known as the phosphatidic acid pathway, and it is mainly associated with the liver and adipose tissue. All membrane-localized enzymes are coloured dark green in the image. First, dihydroxyacetone phosphate (or glycerone phosphate) from glycolysis is used by the cytosolic enzyme glycerol-3-phosphate dehydrogenase [NAD(+)] to synthesize sn-glycerol 3-phosphate. Second, the mitochondrial outer membrane enzyme glycerol-3-phosphate acyltransferase esterifies an acyl-group to the sn-1 position of sn-glycerol 3-phosphate to form 1-acyl-sn-glycerol 3-phosphate (lysophosphatidic acid or LPA). The next three steps are localized to the endoplasmic reticulum membrane. The enzyme 1-acyl-sn-glycerol-3-phosphate acyltransferase converts LPA into phosphatidic acid (1,2-diacyl-sn-glycerol 3-phosphate) by esterifying an acyl-group to the sn-2 position of the glycerol backbone. Next, magnesium-dependent phosphatidate phosphatase catalyzes the conversion of phosphatidic acid into diacylglycerol. Last, the enzyme diacylglycerol O-acyltransferase synthesizes triacylglycerol from diacylglycerol and a fatty acyl-CoA.

Reactions among these elements:
1. Dihydroxyacetone phosphate + NADH => Glycerol 3-phosphate + NAD; catalyst: Glycerol-3-phosphate dehydrogenase [NAD(+)], cytoplasmic (Gpd1)
2. Tetracosanoyl-CoA   + Glycerol 3-phosphate => Coenzyme A + LysoPA(24:0/0:0); catalyst: Glycerol-3-phosphate acyltransferase (Gpam)
3. LysoPA(24:0/0:0) + Docosahexaenoyl-CoA => Coenzyme A + PA(24:0/22:6(4Z,7Z,10Z,13Z,16Z,19Z)); catalyst: 1-Acyl-sn-glycerol-3-phosphate acyltransferase
4. PA(24:0/22:6(4Z,7Z,10Z,13Z,16Z,19Z)) + Water => DG(24:0/22:6(4Z,7Z,10Z,13Z,16Z,19Z)/0:0) + Phosphate; catalyst: Phosphatidate phosphatase
5. DG(24:0/22:6(4Z,7Z,10Z,13Z,16Z,19Z)/0:0) + Oleoyl-CoA => TG(24:0/22:6(4Z,7Z,10Z,13Z,16Z,19Z)/18:1(9Z)) + Coenzyme A; catalyst: Diacylglycerol O-acyltransferase

Proteins:
Glycerol-3-phosphate dehydrogenase [NAD(+)], cytoplasmic (Gpd1, P13707); Glycerol-3-phosphate dehydrogenase [NAD(+)], cytoplasmic (Gpd1, Q5DTS5); Glycerol-3-phosphate acyltransferase; 1-acyl-sn-glycerol-3-phosphate acyltransferase

Genes in the diagram:
Gpam, Agpat1, Lpin1, Dgat1

Metabolites:
Coenzyme A; DG(24:0/22:6(4Z,7Z,10Z,13Z,16Z,19Z)/0:0); Dihydroxyacetone phosphate; Docosahexaenoyl-CoA; Glycerol 3-phosphate; Hydrogen Ion; LysoPA(24:0/0:0); NAD; NADH; Oleoyl-CoA; PA(24:0/22:6(4Z,7Z,10Z,13Z,16Z,19Z)); Phosphate; Tetracosanoyl-CoA  ; TG(24:0/22:6(4Z,7Z,10Z,13Z,16Z,19Z)/18:1(9Z)); Water

References:
PMID 3027100, PMID 3755721, PMID 3015943, PMID 1721057, PMID 16682971, PMID 16141072, PMID 9299423, PMID 14656967, PMID 15367102, PMID 11792863, PMID 11138012, PMID 9789033

Pathway: De Novo Triacylglycerol Biosynthesis TG(24:0/22:6(4Z,7Z,10Z,13Z,16Z,19Z)/18:1(9Z)) (SMP0134977)